# Biosynthesis of cofactors - Enterobacter sp. T2 (part 1 of 2)
KEGG pathway enz01240
Organism: Enterobacter sp. T2 (Prokaryotes > Bacteria > Enterobacteria > Enterobacter)
The steps and any description are KEGG's general ones. This genome's genes are matched to them by orthology.
Only part of this genome's gene assignments is listed here.
Class: Pathway map

Heme biosynthesis, plants and bacteria, glutamate => heme (module M00121, complete in this genome):
Step 1: L-Glutamate => L-Glutamyl-tRNA(Glu). tRNA(Glu) + L-Glutamate + ATP <=> L-Glutamyl-tRNA(Glu) + Diphosphate + AMP (R05578, EC 6.1.1.17). Catalysed by glutamyl-tRNA synthetase: gltX (G0034_16595).
Step 2: L-Glutamyl-tRNA(Glu) => (S)-4-Amino-5-oxopentanoate. L-Glutamyl-tRNA(Glu) + NADPH + H+ <=> (S)-4-Amino-5-oxopentanoate + tRNA(Glu) + NADP+ (R04109, EC 1.2.1.70). Catalysed by glutamyl-tRNA reductase: hemA (G0034_12940).
Step 3: (S)-4-Amino-5-oxopentanoate => 5-Aminolevulinate. 5-Aminolevulinate <=> (S)-4-Amino-5-oxopentanoate (R02272, EC 5.4.3.8). Catalysed by glutamate-1-semialdehyde 2,1-aminomutase: hemL (G0034_04030).
Step 4: 5-Aminolevulinate => Porphobilinogen. 2 5-Aminolevulinate <=> Porphobilinogen + 2 H2O (R00036, EC 4.2.1.24). Catalysed by porphobilinogen synthase: hemB (G0034_04600).
Step 5: Porphobilinogen => Hydroxymethylbilane. 4 Porphobilinogen + H2O <=> Hydroxymethylbilane + 4 Ammonia (R00084, EC 2.5.1.61). Catalysed by hydroxymethylbilane synthase: hemC (G0034_22245).
Step 6: Hydroxymethylbilane => Uroporphyrinogen III. Hydroxymethylbilane <=> Uroporphyrinogen III + H2O (R03165, EC 4.2.1.75). Catalysed by uroporphyrinogen-III synthase: hemD (G0034_22250).
Step 7: Uroporphyrinogen III => Coproporphyrinogen III. Uroporphyrinogen III <=> Coproporphyrinogen III + 4 CO2 (R03197, EC 4.1.1.37). Catalysed by uroporphyrinogen decarboxylase: hemE (G0034_01035).
Step 8: Coproporphyrinogen III => Protoporphyrinogen IX. Coproporphyrinogen III + Oxygen <=> Protoporphyrinogen IX + 2 CO2 + 2 H2O (R03220, EC 1.3.3.3). Catalysed by coproporphyrinogen III oxidase: hemF (G0034_16745). Alternatively: Coproporphyrinogen III + 2 S-Adenosyl-L-methionine <=> Protoporphyrinogen IX + 2 CO2 + 2 L-Methionine + 2 5'-Deoxyadenosine (R06895, EC 1.3.98.3). Catalysed by oxygen-independent coproporphyrinogen III oxidase: hemN (G0034_22900).
Step 9: Protoporphyrinogen IX => Protoporphyrin. Protoporphyrinogen IX + 3 Quinone <=> Protoporphyrin + 3 Hydroquinone (R09489, EC 1.3.5.3). Catalysed by menaquinone-dependent protoporphyrinogen oxidase: hemG (G0034_22010).
Step 10: Protoporphyrin => Heme. Protoporphyrin + Fe2+ <=> Heme + 2 H+ (R00310, EC 4.98.1.1). Catalysed by protoporphyrin/coproporphyrin ferrochelatase: hemH (G0034_05180).

Pimeloyl-ACP biosynthesis, BioC-BioH pathway, malonyl-ACP => pimeloyl-ACP (module M00572, complete in this genome):
Step 1: Malonyl-[acyl-carrier protein] => Malonyl-[acp] methyl ester. S-Adenosyl-L-methionine + Malonyl-[acyl-carrier protein] <=> S-Adenosyl-L-homocysteine + Malonyl-[acp] methyl ester (R09543, EC 2.1.1.197). Catalysed by malonyl-CoA O-methyltransferase: bioC (G0034_06655).
Step 2: Malonyl-[acp] methyl ester => 3-Ketoglutaryl-[acp] methyl ester. Malonyl-[acp] methyl ester + Malonyl-[acyl-carrier protein] <=> 3-Ketoglutaryl-[acp] methyl ester + CO2 + Acyl-carrier protein (R10115, EC 2.3.1.179, 2.3.1.41). Catalysed by 3-oxoacyl-[acyl-carrier-protein] synthase I: fabB (G0034_16295); 3-oxoacyl-[acyl-carrier-protein] synthase II: fabF (G0034_08375), G0034_14950.
Step 3: 3-Ketoglutaryl-[acp] methyl ester => 3-Hydroxyglutaryl-[acp] methyl ester. 3-Ketoglutaryl-[acp] methyl ester + NADPH + H+ <=> 3-Hydroxyglutaryl-[acp] methyl ester + NADP+ (R10116, EC 1.1.1.100). Catalysed by 3-oxoacyl-[acyl-carrier protein] reductase: G0034_05885, fabG (G0034_08365).
Step 4: 3-Hydroxyglutaryl-[acp] methyl ester => Enoylglutaryl-[acp] methyl ester. 3-Hydroxyglutaryl-[acp] methyl ester <=> Enoylglutaryl-[acp] methyl ester + H2O (R10117, EC 4.2.1.59). Catalysed by 3-hydroxyacyl-[acyl-carrier-protein] dehydratase: fabZ (G0034_04155).
Step 5: Enoylglutaryl-[acp] methyl ester => Glutaryl-[acp] methyl ester. Enoylglutaryl-[acp] methyl ester + NADPH + H+ <=> Glutaryl-[acp] methyl ester + NADP+ (R10118, EC 1.3.1.10). Catalysed by enoyl-[acyl-carrier protein] reductase I: fabI (G0034_12400).
Step 6: Glutaryl-[acp] methyl ester => 3-Ketopimeloyl-[acp] methyl ester. Glutaryl-[acp] methyl ester + Malonyl-[acyl-carrier protein] <=> 3-Ketopimeloyl-[acp] methyl ester + CO2 + Acyl-carrier protein (R10119, EC 2.3.1.179, 2.3.1.41). Catalysed by 3-oxoacyl-[acyl-carrier-protein] synthase I: fabB; 3-oxoacyl-[acyl-carrier-protein] synthase II: fabF, G0034_14950.
Step 7: 3-Ketopimeloyl-[acp] methyl ester => 3-Hydroxypimeloyl-[acp] methyl ester. 3-Ketopimeloyl-[acp] methyl ester + NADPH + H+ <=> 3-Hydroxypimeloyl-[acp] methyl ester + NADP+ (R10120, EC 1.1.1.100). Catalysed by 3-oxoacyl-[acyl-carrier protein] reductase: G0034_05885, fabG.
Step 8: 3-Hydroxypimeloyl-[acp] methyl ester => Enoylpimeloyl-[acp] methyl ester. 3-Hydroxypimeloyl-[acp] methyl ester <=> Enoylpimeloyl-[acp] methyl ester + H2O (R10121, EC 4.2.1.59). Catalysed by 3-hydroxyacyl-[acyl-carrier-protein] dehydratase: fabZ.
Step 9: Enoylpimeloyl-[acp] methyl ester => Pimeloyl-[acyl-carrier protein] methyl ester. Enoylpimeloyl-[acp] methyl ester + NADPH + H+ <=> Pimeloyl-[acyl-carrier protein] methyl ester + NADP+ (R10122, EC 1.3.1.10). Catalysed by enoyl-[acyl-carrier protein] reductase I: fabI.
Step 10: Pimeloyl-[acyl-carrier protein] methyl ester => Pimeloyl-[acyl-carrier protein]. Pimeloyl-[acyl-carrier protein] methyl ester + H2O <=> Pimeloyl-[acyl-carrier protein] + Methanol (R09725, EC 3.1.1.85). Catalysed by pimeloyl-[acyl-carrier protein] methyl ester esterase: bioH (G0034_21400).

Riboflavin biosynthesis, plants and bacteria, GTP => riboflavin/FMN/FAD (module M00125, complete in this genome):
Step 1: GTP => 2,5-Diamino-6-(5-phospho-D-ribosylamino)pyrimidin-4(3H)-one. GTP + 4 H2O <=> Formate + 2,5-Diamino-6-(5-phospho-D-ribosylamino)pyrimidin-4(3H)-one + 2 Orthophosphate (R00425, EC 3.5.4.25). Catalysed by GTP cyclohydrolase II: ribA (G0034_12465).
Step 2: 2,5-Diamino-6-(5-phospho-D-ribosylamino)pyrimidin-4(3H)-one => 5-Amino-6-(5'-phosphoribosylamino)uracil. 2,5-Diamino-6-(5-phospho-D-ribosylamino)pyrimidin-4(3H)-one + H2O <=> 5-Amino-6-(5'-phosphoribosylamino)uracil + Ammonia (R03459, EC 3.5.4.26). Catalysed by diaminohydroxyphosphoribosylaminopyrimidine deaminase / 5-amino-6-(5-phosphoribosylamino)uracil reductase: ribD (G0034_04820).
Step 3: 5-Amino-6-(5'-phosphoribosylamino)uracil => 5-Amino-6-(5'-phospho-D-ribitylamino)uracil. 5-Amino-6-(5'-phospho-D-ribitylamino)uracil + NADP+ <=> 5-Amino-6-(5'-phosphoribosylamino)uracil + NADPH + H+ (R03458, EC 1.1.1.193). Catalysed by diaminohydroxyphosphoribosylaminopyrimidine deaminase / 5-amino-6-(5-phosphoribosylamino)uracil reductase: ribD.
Step 4: 5-Amino-6-(5'-phospho-D-ribitylamino)uracil => 5-Amino-6-(1-D-ribitylamino)uracil. 5-Amino-6-(5'-phospho-D-ribitylamino)uracil + H2O <=> 5-Amino-6-(1-D-ribitylamino)uracil + Orthophosphate (R07280, EC 3.1.3.104). Catalysed by FMN hydrolase / 5-amino-6-(5-phospho-D-ribitylamino)uracil phosphatase: G0034_07050; FMN hydrolase / 5-amino-6-(5-phospho-D-ribitylamino)uracil phosphatase: yigB (G0034_22210).
Step 5: New starting compound: D-Ribulose 5-phosphate => L-3,4-Dihydroxybutan-2-one 4-phosphate. D-Ribulose 5-phosphate <=> L-3,4-Dihydroxybutan-2-one 4-phosphate + Formate (R07281, EC 4.1.99.12). Catalysed by 3,4-dihydroxy 2-butanone 4-phosphate synthase: ribB (G0034_19565).
Step 6: 5-Amino-6-(1-D-ribitylamino)uracil + L-3,4-Dihydroxybutan-2-one 4-phosphate => 6,7-Dimethyl-8-(D-ribityl)lumazine. 5-Amino-6-(1-D-ribitylamino)uracil + L-3,4-Dihydroxybutan-2-one 4-phosphate <=> 6,7-Dimethyl-8-(D-ribityl)lumazine + 2 H2O + Orthophosphate (R04457, EC 2.5.1.78). Catalysed by 6,7-dimethyl-8-ribityllumazine synthase: ribE (G0034_04825).
Step 7: 6,7-Dimethyl-8-(D-ribityl)lumazine => Riboflavin. 2 6,7-Dimethyl-8-(D-ribityl)lumazine <=> Riboflavin + 5-Amino-6-(1-D-ribitylamino)uracil (R00066, EC 2.5.1.9). Catalysed by riboflavin synthase: G0034_09330.
Step 8: Riboflavin => FMN. ATP + Riboflavin <=> ADP + FMN (R00549, EC 2.7.1.26). Catalysed by riboflavin kinase / FMN adenylyltransferase: ribF (G0034_03380).
Step 9: FMN => FAD. ATP + FMN <=> Diphosphate + FAD (R00161, EC 2.7.7.2). Catalysed by riboflavin kinase / FMN adenylyltransferase: ribF.

Menaquinone biosynthesis, chorismate (+ polyprenyl-PP) => menaquinol (module M00116, complete in this genome):
Step 1: Chorismate <=> Isochorismate (R01717, EC 5.4.4.2). Catalysed by menaquinone-specific isochorismate synthase: menF (G0034_16010).
Step 2: Isochorismate => 2-Succinyl-5-enolpyruvyl-6-hydroxy-3-cyclohexene-1-carboxylate. Isochorismate + 2-Oxoglutarate <=> 2-Succinyl-5-enolpyruvyl-6-hydroxy-3-cyclohexene-1-carboxylate + CO2 (R08165, EC 2.2.1.9). Catalysed by 2-succinyl-5-enolpyruvyl-6-hydroxy-3-cyclohexene-1-carboxylate synthase: menD (G0034_16005).
Step 3: 2-Succinyl-5-enolpyruvyl-6-hydroxy-3-cyclohexene-1-carboxylate => (1R,6R)-6-Hydroxy-2-succinylcyclohexa-2,4-diene-1-carboxylate. 2-Succinyl-5-enolpyruvyl-6-hydroxy-3-cyclohexene-1-carboxylate <=> (1R,6R)-6-Hydroxy-2-succinylcyclohexa-2,4-diene-1-carboxylate + Pyruvate (R08166, EC 4.2.99.20). Catalysed by 2-succinyl-6-hydroxy-2,4-cyclohexadiene-1-carboxylate synthase: menH (G0034_16000).
Step 4: (1R,6R)-6-Hydroxy-2-succinylcyclohexa-2,4-diene-1-carboxylate => 2-Succinylbenzoate. 2-Succinylbenzoate + H2O <=> (1R,6R)-6-Hydroxy-2-succinylcyclohexa-2,4-diene-1-carboxylate (R04031, EC 4.2.1.113). Catalysed by o-succinylbenzoate synthase: menC (G0034_15990).
Step 5: 2-Succinylbenzoate => 2-Succinylbenzoyl-CoA. ATP + 2-Succinylbenzoate + CoA <=> AMP + Diphosphate + 2-Succinylbenzoyl-CoA (R04030, EC 6.2.1.26). Catalysed by o-succinylbenzoate---CoA ligase: menE (G0034_15985).
Step 6: 2-Succinylbenzoyl-CoA => 1,4-Dihydroxy-2-naphthoyl-CoA. 2-Succinylbenzoyl-CoA <=> 1,4-Dihydroxy-2-naphthoyl-CoA + H2O (R07263, EC 4.1.3.36). Catalysed by naphthoate synthase: menB (G0034_15995).
Step 7: 1,4-Dihydroxy-2-naphthoyl-CoA => 1,4-Dihydroxy-2-naphthoate. 1,4-Dihydroxy-2-naphthoyl-CoA + H2O <=> 1,4-Dihydroxy-2-naphthoate + CoA (R07262, EC 3.1.2.28). Catalysed by 1,4-dihydroxy-2-naphthoyl-CoA hydrolase: menI (G0034_09135).
Step 8: 1,4-Dihydroxy-2-naphthoate + all-trans-Polyprenyl diphosphate => Demethylmenaquinol. all-trans-Polyprenyl diphosphate + 1,4-Dihydroxy-2-naphthoate <=> Demethylmenaquinol + Diphosphate + CO2 (R10757, EC 2.5.1.74). Catalysed by 1,4-dihydroxy-2-naphthoate polyprenyltransferase: menA (G0034_22590).
Step 9: Demethylmenaquinol => Menaquinol. Demethylmenaquinol + S-Adenosyl-L-methionine <=> Menaquinol + S-Adenosyl-L-homocysteine (R09736, EC 2.1.1.163). Catalysed by demethylmenaquinone methyltransferase / 2-methoxy-6-polyprenyl-1,4-benzoquinol methylase: ubiE (G0034_22085).

Ubiquinone biosynthesis, prokaryotes, chorismate (+ polyprenyl-PP) => ubiquinol (module M00117, complete in this genome):
Step 1: Chorismate <=> 4-Hydroxybenzoate. 4-Hydroxybenzoate + Pyruvate <=> Chorismate (R01302, EC 4.1.3.40). Catalysed by chorismate lyase: ubiC (G0034_01215).
Step 2: 4-Hydroxybenzoate + all-trans-Polyprenyl diphosphate => 4-Hydroxy-3-polyprenylbenzoate. all-trans-Polyprenyl diphosphate + 4-Hydroxybenzoate <=> 4-Hydroxy-3-polyprenylbenzoate + Diphosphate (R05000, EC 2.5.1.39). Catalysed by 4-hydroxybenzoate polyprenyltransferase: ubiA (G0034_01220).
Step 3: 4-Hydroxy-3-polyprenylbenzoate => 2-Polyprenylphenol. 2-Polyprenylphenol + CO2 <=> 4-Hydroxy-3-polyprenylbenzoate (R04985, EC 4.1.1.98). Catalysed by 4-hydroxy-3-polyprenylbenzoate decarboxylase: ubiD (G0034_22045); flavin prenyltransferase: G0034_16235, G0034_18110.
Step 4: 2-Polyprenylphenol => 2-Polyprenyl-6-hydroxyphenol. 2-Polyprenylphenol + NADPH + H+ + Oxygen <=> 2-Polyprenyl-6-hydroxyphenol + NADP+ + H2O (R08768, EC 1.14.13.240). Catalysed by 2-polyprenylphenol 6-hydroxylase: ubiI (G0034_18725).
Step 5: 2-Polyprenyl-6-hydroxyphenol => 2-Polyprenyl-6-methoxyphenol. 2-Polyprenyl-6-hydroxyphenol + S-Adenosyl-L-methionine <=> 2-Polyprenyl-6-methoxyphenol + S-Adenosyl-L-homocysteine (R08769, EC 2.1.1.222). Catalysed by 2-polyprenyl-6-hydroxyphenyl methylase / 3-demethylubiquinone-9 3-methyltransferase: ubiG (G0034_15905).
Step 6: 2-Polyprenyl-6-methoxyphenol => 2-Methoxy-6-all-trans-polyprenyl-1,4-benzoquinol. 2-Polyprenyl-6-methoxyphenol + Oxygen <=> 2-Methoxy-6-all-trans-polyprenyl-1,4-benzoquinol + H2O (R12658, EC 1.14.13.-). Catalysed by 2-octaprenyl-6-methoxyphenol hydroxylase: ubiH (G0034_18730).
Step 7: 2-Methoxy-6-all-trans-polyprenyl-1,4-benzoquinol => 5-Methoxy-2-methyl-3-(all-trans-polyprenyl)benzene-1,4-diol. S-Adenosyl-L-methionine + 2-Methoxy-6-all-trans-polyprenyl-1,4-benzoquinol <=> S-Adenosyl-L-homocysteine + 5-Methoxy-2-methyl-3-(all-trans-polyprenyl)benzene-1,4-diol (R09737, EC 2.1.1.201). Catalysed by demethylmenaquinone methyltransferase / 2-methoxy-6-polyprenyl-1,4-benzoquinol methylase: ubiE.
Step 8: 5-Methoxy-2-methyl-3-(all-trans-polyprenyl)benzene-1,4-diol => 3-Demethylubiquinol. 5-Methoxy-2-methyl-3-(all-trans-polyprenyl)benzene-1,4-diol + Reduced acceptor + Oxygen <=> 3-Demethylubiquinol + Acceptor + H2O (R12067, EC 1.14.99.60). Catalysed by 3-demethoxyubiquinol 3-hydroxylase: ubiF (G0034_06175).
Step 9: 3-Demethylubiquinol => Ubiquinol. S-Adenosyl-L-methionine + 3-Demethylubiquinol <=> S-Adenosyl-L-homocysteine + Ubiquinol (R12657, EC 2.1.1.64). Catalysed by 2-polyprenyl-6-hydroxyphenyl methylase / 3-demethylubiquinone-9 3-methyltransferase: ubiG.

Thiamine biosynthesis, prokaryotes, AIR (+ DXP/tyrosine) => TMP/TPP (module M00127, complete in this genome):
Step 1: Sulfur-carrier protein => Adenylyl-[sulfur-carrier protein]. Sulfur-carrier protein + ATP <=> Adenylyl-[sulfur-carrier protein] + Diphosphate (R07459, EC 2.7.7.73). Catalysed by sulfur carrier protein ThiS adenylyltransferase: thiF (G0034_01010).
Step 2: Adenylyl-[sulfur-carrier protein] => Thiocarboxy-[sulfur-carrier protein]. [Enzyme]-S-sulfanylcysteine + Adenylyl-[sulfur-carrier protein] + Reduced acceptor <=> AMP + Thiocarboxy-[sulfur-carrier protein] + [Enzyme]-cysteine + Acceptor (R07461, EC 2.8.1.4). Catalysed by tRNA uracil 4-sulfurtransferase: thiI (G0034_04860).
Step 3: New starting compound: L-Tyrosine => Iminoglycine. L-Tyrosine + S-Adenosyl-L-methionine + Reduced acceptor <=> Iminoglycine + 4-Cresol + 5'-Deoxyadenosine + L-Methionine + Acceptor (R10246, EC 4.1.99.19). Catalysed by 2-iminoacetate synthase: thiH (G0034_00995).
Step 4: 1-Deoxy-D-xylulose 5-phosphate + Iminoglycine + Thiocarboxy-[sulfur-carrier protein] => 2-[(2R,5Z)-2-Carboxy-4-methylthiazol-5(2H)-ylidene]ethyl phosphate. 1-Deoxy-D-xylulose 5-phosphate + Iminoglycine + Thiocarboxy-[sulfur-carrier protein] <=> 2-[(2R,5Z)-2-Carboxy-4-methylthiazol-5(2H)-ylidene]ethyl phosphate + Sulfur-carrier protein + 2 H2O (R10247, EC 2.8.1.10). Catalysed by thiazole synthase: thiG (G0034_01000).
Step 5: 2-[(2R,5Z)-2-Carboxy-4-methylthiazol-5(2H)-ylidene]ethyl phosphate => 2-(2-Carboxy-4-methylthiazol-5-yl)ethyl phosphate. Reaction R09977.
Step 6: New starting compound: Aminoimidazole ribotide => 4-Amino-2-methyl-5-(phosphooxymethyl)pyrimidine. Aminoimidazole ribotide + S-Adenosyl-L-methionine <=> 4-Amino-2-methyl-5-(phosphooxymethyl)pyrimidine + 5'-Deoxyadenosine + L-Methionine + Formate + CO (R03472, EC 4.1.99.17). Catalysed by phosphomethylpyrimidine synthase: thiC (G0034_01020).
Step 7: 4-Amino-2-methyl-5-(phosphooxymethyl)pyrimidine => 4-Amino-5-hydroxymethyl-2-methylpyrimidine diphosphate. ATP + 4-Amino-2-methyl-5-(phosphooxymethyl)pyrimidine <=> ADP + 4-Amino-5-hydroxymethyl-2-methylpyrimidine diphosphate (R04509, EC 2.7.4.7). Catalysed by hydroxymethylpyrimidine/phosphomethylpyrimidine kinase: thiD (G0034_15455).
Step 8: 4-Amino-5-hydroxymethyl-2-methylpyrimidine diphosphate + 2-(2-Carboxy-4-methylthiazol-5-yl)ethyl phosphate => Thiamin monophosphate. 4-Amino-5-hydroxymethyl-2-methylpyrimidine diphosphate + 2-(2-Carboxy-4-methylthiazol-5-yl)ethyl phosphate <=> Thiamin monophosphate + Diphosphate + CO2 (R10712, EC 2.5.1.3). Catalysed by thiamine-phosphate pyrophosphorylase: thiE (G0034_01015).
Step 9: Thiamin monophosphate => Thiamin diphosphate. ATP + Thiamin monophosphate <=> ADP + Thiamin diphosphate (R00617, EC 2.7.4.16). Catalysed by thiamine-monophosphate kinase: thiL (G0034_04835).

Siroheme biosynthesis, glutamyl-tRNA => siroheme (module M00846, complete in this genome):
Step 1: L-Glutamyl-tRNA(Glu) => (S)-4-Amino-5-oxopentanoate. Reaction R04109 (hemA), as in step 2 of module M00121.
Step 2: (S)-4-Amino-5-oxopentanoate => 5-Aminolevulinate. Reaction R02272 (hemL), as in step 3 of module M00121.
Step 3: 5-Aminolevulinate => Porphobilinogen. Reaction R00036 (hemB), as in step 4 of module M00121.
Step 4: Porphobilinogen => Hydroxymethylbilane. Reaction R00084 (hemC), as in step 5 of module M00121.
Step 5: Hydroxymethylbilane => Uroporphyrinogen III. Reaction R03165 (hemD), as in step 6 of module M00121.
Step 6: Uroporphyrinogen III => Precorrin 2. 2 S-Adenosyl-L-methionine + Uroporphyrinogen III <=> 2 S-Adenosyl-L-homocysteine + Precorrin 2 (R03194, EC 2.1.1.107). Catalysed by uroporphyrin-III C-methyltransferase / precorrin-2 dehydrogenase / sirohydrochlorin ferrochelatase: cobA (G0034_18195), cobA (G0034_21255); uroporphyrin-III C-methyltransferase: hemX (G0034_22255).
Step 7: Precorrin 2 => Sirohydrochlorin. Precorrin 2 + NAD+ <=> Sirohydrochlorin + NADH + H+ (R03947, EC 1.3.1.76). Catalysed by uroporphyrin-III C-methyltransferase / precorrin-2 dehydrogenase / sirohydrochlorin ferrochelatase: cobA.
Step 8: Sirohydrochlorin => Siroheme. Siroheme + 2 H+ <=> Fe2+ + Sirohydrochlorin (R02864, EC 4.99.1.4). Catalysed by uroporphyrin-III C-methyltransferase / precorrin-2 dehydrogenase / sirohydrochlorin ferrochelatase: cobA.

Tetrahydrofolate biosynthesis, GTP => THF (module M00126, complete in this genome):
Step 1: GTP => Formamidopyrimidine nucleoside triphosphate. GTP + H2O <=> Formamidopyrimidine nucleoside triphosphate (R00428, EC 3.5.4.16). Catalysed by GTP cyclohydrolase IA: folE (G0034_15670).
Step 2: Formamidopyrimidine nucleoside triphosphate => 2,5-Diaminopyrimidine nucleoside triphosphate. Formamidopyrimidine nucleoside triphosphate + H2O <=> 2,5-Diaminopyrimidine nucleoside triphosphate + Formate (R05046, EC 3.5.4.16). Catalysed by GTP cyclohydrolase IA: folE.
Step 3: 2,5-Diaminopyrimidine nucleoside triphosphate <=> 2,5-Diamino-6-(5'-triphosphoryl-3',4'-trihydroxy-2'-oxopentyl)-amino-4-oxopyrimidine (R05048, EC 3.5.4.16). Catalysed by GTP cyclohydrolase IA: folE.
Step 4: 2,5-Diamino-6-(5'-triphosphoryl-3',4'-trihydroxy-2'-oxopentyl)-amino-4-oxopyrimidine => 7,8-Dihydroneopterin 3'-triphosphate. 7,8-Dihydroneopterin 3'-triphosphate + H2O <=> 2,5-Diamino-6-(5'-triphosphoryl-3',4'-trihydroxy-2'-oxopentyl)-amino-4-oxopyrimidine (R04639, EC 3.5.4.16). Catalysed by GTP cyclohydrolase IA: folE.
Step 5: 7,8-Dihydroneopterin 3'-triphosphate => Dihydroneopterin phosphate. 7,8-Dihydroneopterin 3'-triphosphate + H2O <=> Dihydroneopterin phosphate + Diphosphate (R04638, EC 3.6.1.67). Catalysed by dihydroneopterin triphosphate diphosphatase: nudB (G0034_13625).
Step 6: Dihydroneopterin phosphate => 7,8-Dihydroneopterin. Reaction R04621.
Step 7: 7,8-Dihydroneopterin => 6-(Hydroxymethyl)-7,8-dihydropterin. 7,8-Dihydroneopterin <=> Glycolaldehyde + 6-(Hydroxymethyl)-7,8-dihydropterin (R03504, EC 4.1.2.25). Catalysed by 7,8-dihydroneopterin aldolase/epimerase/oxygenase: folB (G0034_19605).
Step 8: 6-(Hydroxymethyl)-7,8-dihydropterin => 6-Hydroxymethyl-7,8-dihydropterin diphosphate. ATP + 6-(Hydroxymethyl)-7,8-dihydropterin <=> AMP + 6-Hydroxymethyl-7,8-dihydropterin diphosphate (R03503, EC 2.7.6.3). Catalysed by 2-amino-4-hydroxy-6-hydroxymethyldihydropteridine diphosphokinase: folK (G0034_03950).
Step 9: From the product of step 7: 6-(Hydroxymethyl)-7,8-dihydropterin => Dihydropteroate. 6-(Hydroxymethyl)-7,8-dihydropterin + 4-Aminobenzoate <=> Dihydropteroate + H2O (R03066, EC 2.5.1.15). Catalysed by dihydropteroate synthase: folP (G0034_20215).
Step 10: From the product of step 8: 6-Hydroxymethyl-7,8-dihydropterin diphosphate => Dihydropteroate. 6-Hydroxymethyl-7,8-dihydropterin diphosphate + 4-Aminobenzoate <=> Diphosphate + Dihydropteroate (R03067, EC 2.5.1.15). Catalysed by dihydropteroate synthase: folP.
Step 11: Dihydropteroate => Dihydrofolate. ATP + Dihydropteroate + L-Glutamate <=> ADP + Orthophosphate + Dihydrofolate (R02237, EC 6.3.2.12, 6.3.2.17). Catalysed by dihydrofolate synthase / folylpolyglutamate synthase: folC (G0034_16255).
Step 12: Dihydrofolate <=> Tetrahydrofolate. Tetrahydrofolate + NAD+ <=> Dihydrofolate + NADH + H+ (R00936, EC 1.5.1.3). Catalysed by dihydrofolate reductase: folA (G0034_03450). Alternatively: Tetrahydrofolate + NADP+ <=> Dihydrofolate + NADPH + H+ (R00939, EC 1.5.1.3). Catalysed by dihydrofolate reductase: folA.

Pyridoxal phosphate biosynthesis, erythrose-4P => pyridoxal-P (module M00124, complete in this genome):
Step 1: D-Erythrose 4-phosphate <=> 4-Phospho-D-erythronate. D-Erythrose 4-phosphate + NAD+ + H2O <=> 4-Phospho-D-erythronate + NADH + H+ (R01825, EC 1.2.1.72). Catalysed by D-erythrose 4-phosphate dehydrogenase: epd (G0034_18800).
Step 2: 4-Phospho-D-erythronate <=> 2-Oxo-3-hydroxy-4-phosphobutanoate. 4-Phospho-D-erythronate + NAD+ <=> 2-Oxo-3-hydroxy-4-phosphobutanoate + NADH + H+ (R04210, EC 1.1.1.290). Catalysed by erythronate-4-phosphate dehydrogenase: pdxB (G0034_16280).
Step 3: 2-Oxo-3-hydroxy-4-phosphobutanoate <=> O-Phospho-4-hydroxy-L-threonine. O-Phospho-4-hydroxy-L-threonine + 2-Oxoglutarate <=> 2-Oxo-3-hydroxy-4-phosphobutanoate + L-Glutamate (R05085, EC 2.6.1.52). Catalysed by phosphoserine aminotransferase: serC (G0034_07450).
Step 4: O-Phospho-4-hydroxy-L-threonine => 2-Amino-3-oxo-4-phosphonooxybutyrate. O-Phospho-4-hydroxy-L-threonine + NAD+ <=> 2-Amino-3-oxo-4-phosphonooxybutyrate + NADH + H+ (R05681, EC 1.1.1.262). Catalysed by 4-hydroxythreonine-4-phosphate dehydrogenase: pdxA (G0034_03470).
Step 5: 2-Amino-3-oxo-4-phosphonooxybutyrate => 3-Amino-2-oxopropyl phosphate. 2-Amino-3-oxo-4-phosphonooxybutyrate <=> 3-Amino-2-oxopropyl phosphate + CO2 (R07406, EC 1.1.1.262). Catalysed by 4-hydroxythreonine-4-phosphate dehydrogenase: pdxA.
Step 6: 3-Amino-2-oxopropyl phosphate => Pyridoxine phosphate. 3-Amino-2-oxopropyl phosphate + 1-Deoxy-D-xylulose 5-phosphate <=> Pyridoxine phosphate + Orthophosphate + 2 H2O (R05838, EC 2.6.99.2). Catalysed by pyridoxine 5-phosphate synthase: pdxJ (G0034_17310).
